Methylglyoxal Metabolism in an organism or community that the file does not name
Subsystem of SRR9274879.asm1 (Gibbons-Lab/2021_microbiome_course_data), a genome-scale metabolic model of an organism or community that the file does not name. It holds 4 reactions and 8 genes.
The model file names no subsystems; reactions are grouped by the subsystem or pathway that their identifiers have in BiGG, VMH, KEGG or MetaCyc, so a group may be only a fragment of its pathway.

1. Methylglyoxal synthase, EC 4.2.3.3
   Dihydroxyacetone phosphate → Methylglyoxal + Phosphate  (cytosol)
   Genes: k141_32_112 (can also be spontaneous)

2. Aldose reductase (methylglyoxal), EC 1.1.1.-
   H+ + Methylglyoxal + NADPH → Acetol cytosol + NADP+  (cytosol)
   Genes: k141_27_15 or k141_48_70 or k141_73_8 or k141_74_97 or k141_83_49 or k141_85_4

3. D-Lactaldehyde:NAD+ 1-oxidoreductase, EC 1.1.1.78, 1.1.1.79
   H+ + Methylglyoxal + NADH → D-Lactaldehyde + NAD+  (cytosol)
   Genes: k141_48_70 or k141_83_49

4. Lacaldehyde reductase (R-propane-1,2-diol forming), EC 1.1.1.77
   H+ + D-Lactaldehyde + NADH ⇌ (R)-Propane-1,2-diol + NAD+  (cytosol)
   Genes: k141_79_3 or k141_83_49